# Cardiolipin Biosynthesis CL(i-13:0/14:0/17:0/18:2(9Z,11Z)) (SMP0231342, PW233085)

Organism: Homo sapiens
Category: Metabolite Pathway / Metabolic

## Summary
Cardiolipin (CL) is an important component of the inner mitochondrial membrane where it constitutes about 20% of the total lipid composition. It is essential for the optimal function of numerous enzymes that are involved in mitochondrial energy metabolism (Wikipedia). Cardiolipin biosynthesis occurs mainly in the mitochondria, but there also exists an alternative synthesis route for CDP-diacylglycerol that takes place in the endoplasmic reticulum. This second route may supplement this pathway. All membrane-localized enzymes are coloured dark green in the image. First, dihydroxyacetone phosphate (or glycerone phosphate) from glycolysis is used by the cytosolic enzyme glycerol-3-phosphate dehydrogenase [NAD(+)] to synthesize sn-glycerol 3-phosphate. Second, the mitochondrial outer membrane enzyme glycerol-3-phosphate acyltransferase esterifies an acyl-group to the sn-1 position of sn-glycerol 3-phosphate to form 1-acyl-sn-glycerol 3-phosphate (lysophosphatidic acid or LPA). Third, the enzyme 1-acyl-sn-glycerol-3-phosphate acyltransferase converts LPA into phosphatidic acid (PA or 1,2-diacyl-sn-glycerol 3-phosphate) by esterifying an acyl-group to the sn-2 position of the glycerol backbone. PA is then transferred to the inner mitochondrial membrane to continue cardiolipin synthesis. Fourth, magnesium-dependent phosphatidate cytidylyltransferase catalyzes the conversion of PA into CDP-diacylglycerol. Fifth, CDP-diacylglycerol--glycerol-3-phosphate 3-phosphatidyltransferase synthesizes phosphatidylglycerophosphate (PGP). Sixth, phosphatidylglycerophosphatase and protein-tyrosine phosphatase dephosphorylates PGP to form phosphatidylglycerol (PG). Last, cardiolipin synthase catalyzes the synthesis of cardiolipin by transferring a phosphatidyl group from a second CDP-diacylglycerol to PG. It requires a divalent metal cation cofactor.

## Reactions among these elements
1. Dihydroxyacetone phosphate + NADH => Glycerol 3-phosphate + NAD; catalysed by Glycerol-3-phosphate dehydrogenase [NAD(+)], cytoplasmic (GPD1)
2. Isotridecanoyl-CoA + Glycerol 3-phosphate => Coenzyme A + LysoPA(i-13:0/0:0); catalysed by Glycerol-3-phosphate acyltransferase (GPAM)

## Proteins
Glycerol-3-phosphate dehydrogenase [NAD(+)], cytoplasmic (GPD1, P21695); 1-Acyl-sn-glycerol-3-phosphate acyltransferase epsilon (AGPAT5, Q9NUQ2); Phosphatidate cytidylyltransferase 2 (CDS2, O95674); CDP-diacylglycerol--glycerol-3-phosphate 3-phosphatidyltransferase, mitochondrial (PGS1, Q32NB8); Phosphatidylglycerophosphatase and protein-tyrosine phosphatase 1 (PTPMT1, Q8WUK0); Cardiolipin synthase (CRLS1, Q9UJA2); Glycerol-3-phosphate acyltransferase

## Genes in the diagram
GPAM

## Metabolites
Coenzyme A; Cytidine monophosphate; Cytidine triphosphate; Dihydroxyacetone phosphate; Glycerol 3-phosphate; Hydrogen Ion; Isotridecanoyl-CoA; LysoPA(i-13:0/0:0); NAD; NADH; PG(16:0/16:0); Phosphate; Pyrophosphate; Tetradecanoyl-CoA ; Water

## References
PMID 16678169, PMID 21173190, PMID 22409430, PMID 16460752, PMID 24549054, PMID 7772607, PMID 14702039, PMID 17974005